Protein export - Pseudomonas oryzihabitans USDA-ARS-USMARC-56511
KEGG pathway por03060
Organism: Pseudomonas oryzihabitans USDA-ARS-USMARC-56511 (Prokaryotes > Bacteria > other Gammaproteobacteria > Pseudomonas)
Projected from a reference pathway through KEGG orthologs, so not all of it need apply to this organism.
Class: Genetic Information Processing > Folding, sorting and degradation

## Genes
  secY (APT59_19970): preprotein translocase subunit SecY [K03076]
  APT59_20135: preprotein translocase subunit SecE [K03073]
  secD (APT59_05105): preprotein translocase subunit SecD [K03072]
  APT59_05110: preprotein translocase subunit SecF [K03074]
  APT59_05100: preprotein translocase subunit YajC [K03210]
  APT59_00125: membrane protein insertase YidC [K03217]
  secA (APT59_03760): preprotein translocase subunit SecA [K03070; EC 7.4.2.8]
  APT59_01745: preprotein translocase subunit SecB [K03071]
  APT59_17660: RNA-binding protein [K03106; EC 3.6.5.4]
  ffs (APT59_09215): signal recognition particle sRNA small type [K01983]
  APT59_03240: signal recognition particle-docking protein FtsY [K03110]
  tatA (APT59_03035): preprotein translocase subunit SecA [K03116]
  APT59_03030: preprotein translocase subunit TatA [K03117]
  APT59_03025: twin-arginine protein translocation system subunit TatC [K03118]
  APT59_04460: S26 family signal peptidase [K03100; EC 3.4.21.89]
  APT59_17945: signal peptidase II [K03101; EC 3.4.23.36]
